A KEGG organism pathway
Organism: Pseudarthrobacter sp. L1SW (Prokaryotes > Bacteria > Actinomycetota > Pseudarthrobacter)
Genes are placed on KEGG's reference pathway by orthology. The organism may not use every step.
Only part of this genome's gene assignments is listed here.

Reaction sequence 1:
1. D-Fructose 6-phosphate <=> D-Mannose 6-phosphate. D-Mannose 6-phosphate <=> D-Fructose 6-phosphate (R00772, EC 5.3.1.8). Catalysed by mannose-6-phosphate isomerase: manA (KTR40_05795).
2. D-Mannose 6-phosphate <=> D-Mannose 1-phosphate (R01818, EC 5.4.2.8). Catalysed by phosphomannomutase: KTR40_03425, KTR40_06050.
3. D-Mannose 1-phosphate => GDP-mannose. GTP + D-Mannose 1-phosphate <=> Diphosphate + GDP-mannose (R00885, EC 2.7.7.13). Catalysed by mannose-1-phosphate guanylyltransferase: KTR40_05540.

Reaction sequence 2:
1. GDP-mannose => GDP-4-dehydro-6-deoxy-D-mannose. GDP-mannose <=> GDP-4-dehydro-6-deoxy-D-mannose + H2O (R00888, EC 4.2.1.47). Catalysed by GDPmannose 4,6-dehydratase: gmd (KTR40_14490).
2. GDP-4-dehydro-6-deoxy-D-mannose => GDP-L-fucose. GDP-L-fucose + NADP+ <=> GDP-4-dehydro-6-deoxy-D-mannose + NADPH + H+ (R05692, EC 1.1.1.271). Catalysed by GDP-L-fucose synthase: KTR40_14495.

Further reactions:
D-Fructose => D-Fructose 6-phosphate. ATP + D-Fructose <=> ADP + D-Fructose 6-phosphate (R00760, EC 2.7.1.4). Catalysed by fructokinase: KTR40_00585.
D-Fructose 6-phosphate => D-Fructose 1,6-bisphosphate. ATP + D-Fructose 6-phosphate <=> ADP + D-Fructose 1,6-bisphosphate (R00756, EC 2.7.1.11). Catalysed by ATP-dependent phosphofructokinase / diphosphate-dependent phosphofructokinase: KTR40_10275, KTR40_13505.
D-Fructose 1,6-bisphosphate => D-Fructose 6-phosphate. D-Fructose 1,6-bisphosphate + H2O <=> D-Fructose 6-phosphate + Orthophosphate (R00762, EC 3.1.3.11). Catalysed by fructose-1,6-bisphosphatase II: glpX (KTR40_05785).
D-Fructose 6-phosphate <=> D-Fructose 1,6-bisphosphate. Diphosphate + D-Fructose 6-phosphate <=> Orthophosphate + D-Fructose 1,6-bisphosphate (R00764, EC 2.7.1.90). Catalysed by ATP-dependent phosphofructokinase / diphosphate-dependent phosphofructokinase: KTR40_10275, KTR40_13505.
D-Fructose 1,6-bisphosphate <=> D-Glyceraldehyde 3-phosphate. D-Fructose 1,6-bisphosphate <=> Glycerone phosphate + D-Glyceraldehyde 3-phosphate (R01068, EC 4.1.2.13). Catalysed by fructose-bisphosphate aldolase, class II: fbaA (KTR40_02695).
D-Glyceraldehyde 3-phosphate <=> Glycerone phosphate (R01015, EC 5.3.1.1). Catalysed by triosephosphate isomerase (TIM): tpiA (KTR40_08880).
D-Fructose 1-phosphate <=> Glycerone phosphate + D-Glyceraldehyde (R02568, EC 4.1.2.13). Catalysed by fructose-bisphosphate aldolase, class II: fbaA.
D-Fructose 1-phosphate => D-Fructose 1,6-bisphosphate. ATP + D-Fructose 1-phosphate <=> ADP + D-Fructose 1,6-bisphosphate (R13203, EC 2.7.1.56). Catalysed by 1-phosphofructokinase: KTR40_02140.
D-Fructose => D-Fructose 1-phosphate. Protein N(pi)-phospho-L-histidine + D-Fructose <=> Protein histidine + D-Fructose 1-phosphate (R03232, EC 2.7.1.202). Catalysed by fructose PTS system EIIA component: KTR40_12875; fructose PTS system EIIBC or EIIC component: KTR40_02135.
Fructan => D-Fructose. Fructan(n+1) + H2O <=> D-Fructose + Fructan(n) (R00879, EC 3.2.1.80). Catalysed by fructan beta-fructosidase: KTR40_08450, KTR40_10440, KTR40_16535.
L-Rhamnonate => 2-Dehydro-3-deoxy-L-rhamnonate. L-Rhamnonate <=> 2-Dehydro-3-deoxy-L-rhamnonate + H2O (R03774, EC 4.2.1.90). Catalysed by L-rhamnonate dehydratase: rhmD (KTR40_16140).
alpha-D-Glucose <=> D-Fructose (R00878, EC 5.3.1.5). Catalysed by xylose isomerase: xylA (KTR40_08550), xylA (KTR40_10850).
D-Sorbitol => alpha-D-Glucose. D-Sorbitol + Oxygen <=> alpha-D-Glucose + Hydrogen peroxide (R11620, EC 1.1.3.41). Catalysed by alditol oxidase: KTR40_00255.
D-Allose 6-phosphate <=> D-Allulose 6-phosphate (R09030, EC 5.3.1.6). Catalysed by ribose 5-phosphate isomerase B: KTR40_01835, KTR40_09810, KTR40_10780.
L-Fucose => L-Fucono-1,5-lactone. L-Fucose + NAD+ <=> L-Fucono-1,5-lactone + NADH + H+ (R08926, EC 1.1.1.122). Catalysed by D-threo-aldose 1-dehydrogenase: KTR40_16590.
L-Fuconate => 2-Dehydro-3-deoxy-L-fuconate. L-Fuconate <=> 2-Dehydro-3-deoxy-L-fuconate + H2O (R03688, EC 4.2.1.68). Catalysed by L-fuconate dehydratase: KTR40_16165.
D-Mannitol 1-phosphate <=> D-Fructose 6-phosphate. D-Mannitol 1-phosphate + NAD+ <=> D-Fructose 6-phosphate + NADH + H+ (R00758, EC 1.1.1.17). Catalysed by mannitol-1-phosphate 5-dehydrogenase: KTR40_18305.
Mannitol => D-Mannitol 1-phosphate. Protein N(pi)-phospho-L-histidine + Mannitol <=> Protein histidine + D-Mannitol 1-phosphate (R02704, EC 2.7.1.197). Catalysed by mannitol PTS system EIICBA or EIICB component: KTR40_18310.

Name of this pathway: Fructose and mannose metabolism - Pseudarthrobacter sp. L1SW
KEGG pathway psls00051
Class: Metabolism > Carbohydrate metabolism

Modules complete in this genome:
GDP-L-Fuc biosynthesis, GDP-Man => GDP-L-Fuc (M01016)
GDP-Man biosynthesis, Fru-6P => GDP-Man (M01000)
